Organism: Saccharomyces cerevisiae S288C
Source: YMDB

Reactions of these enzymes among the pathway's metabolites
1. PA(14:0/14:1(9Z)) + Hydrogen Ion + Cytidine triphosphate => Pyrophosphate + CDP-DG(14:0/14:1(9Z)); enzyme: Phosphatidate cytidylyltransferase (CDS1), Phosphatidate cytidylyltransferase, mitochondrial (TAM41)
2. CDP-DG(14:0/14:1(9Z)) + Glycerol 3-phosphate => PGP(16:0/16:0) + Hydrogen Ion + Cytidine monophosphate; enzyme: CDP-diacylglycerol--glycerol-3-phosphate 3-phosphatidyltransferase (PGS1)
3. PGP(16:0/16:0) + water => phosphate + PG(16:0/16:0); enzyme: Phosphatidylglycerophosphatase GEP4, mitochondrial (GEP4)
4. PG(16:0/16:0) + CDP-DG(16:0/22:0) => Cytidine monophosphate + Hydrogen Ion + CL(14:0/14:1(9Z)/16:0/22:0); enzyme: Cardiolipin synthase (CRD1)
5. CL(14:0/14:1(9Z)/16:0/22:0) => 1-MLCL(0:0/14:0/14:1(9Z)/16:0); enzyme: Cld1p (N1P9W4)
6. 2-MLCL(14:0/14:1(9Z)/16:0/0:0) => CL(14:0/14:1(9Z)/16:0/22:0); enzyme: Taz1p (N1NWI7)

Proteins
Probable 1-acyl-sn-glycerol-3-phosphate acyltransferase (SLC1, YDL052C, P33333); Glycerol-3-phosphate O-acyltransferase 1 (GPT1, YBL011W, P32784); Glycerol-3-phosphate O-acyltransferase 2 (GPT2, YKR067W, P36148); Lysophospholipid acyltransferase (ALE1, YOR175C, Q08548); CDP-diacylglycerol--glycerol-3-phosphate 3-phosphatidyltransferase (PGS1, YCL004W, P25578); Phosphatidate cytidylyltransferase (CDS1, YBR029C, P38221); Cardiolipin synthase (CRD1, YDL142C, Q07560); Lipase 5 (TGL5, YOR081C, Q12043); Lipase 4 (TGL4, YKR089C, P36165); Phosphatidylglycerophosphatase GEP4, mitochondrial (GEP4, YHR100C, P38812); Taz1p (N1NWI7); Cld1p (N1P9W4); Mitochondrial distribution and morphology protein 35 (MDM35, YKL053C-A, O60200); Mitochondrial distribution and morphology protein 10 (MDM10, YAL010C, P18409); Maintenance of mitochondrial morphology protein 1 (MMM1, YLL006W, P41800); Mitochondrial distribution and morphology protein 34 (MDM34, YGL219C, P53083); Phosphatidate cytidylyltransferase, mitochondrial (TAM41, YGR046W, P53230); Protein UPS1, mitochondrial (UPS1, YLR193C, Q05776); Lysophosphatidic acid:oleoyl-CoA acyltransferase 1 (LOA1, YPR139C, Q06508); Mitochondrial distribution and morphology protein 12 (MDM12, YOL009C, Q92328)

Metabolites
Coenzyme A; Glycerol 3-phosphate; Pyrophosphate; LPA(16:0/0:0); Cytidine triphosphate; Palmityl-CoA; Dihydroxyacetone phosphate; Cytidine monophosphate; NADPH; NADP; hexadec-2-enoyl-CoA; palmitoyl-CoA; hydron; water; phosphate; PA(16:0/16:1(9Z)); CL(14:0/14:1(9Z)/16:0/22:0); 1-MLCL(0:0/14:0/14:1(9Z)/16:0); 2-MLCL(14:0/14:1(9Z)/16:0/0:0); CDP-DG(14:0/14:1(9Z)); CDP-DG(16:0/22:0); PA(14:0/14:1(9Z)); PGP(16:0/16:0); PG(16:0/16:0); Glycerone phosphate

Pathway: Cardiolipin Biosynthesis CL(14:0/14:1(9Z)/16:0/22:0) (PW008545)